# Carbapenem biosynthesis - Enterobacter sp. ODB01
KEGG pathway end00332
Organism: Enterobacter sp. ODB01 (Prokaryotes > Bacteria > Enterobacteria > Enterobacter)
The steps and any description are KEGG's general ones. This genome's genes are matched to them by orthology.
Class: Metabolism > Biosynthesis of other secondary metabolites

Carbapenems are broad-spectrum beta-lactam antibiotics, which are often considered as the antibiotics of last resort. A naturally occurring carbapenem, thienamycin, was first discovered in Streptomyces cattleya. This diagram shows how a simple carbapenem, carbapenem-3-carboxylate, is synthesized from malonyl-CoA and pyrroline-5-carboxylate. For structurally complex carbapenems, such as thienamycin, olivanic acid, epi-thienamycin and carbapenems of the OA-6129 group, uncertainty remains about the mechanism and timing for the inversion of the C-5 carbapenam bridgehead, the desaturation of the C-2/C-3 bond and the attachment of the C-2 and C-6 side chains.

Reactions:
L-Glutamate => L-Glutamyl 5-phosphate. ATP + L-Glutamate <=> ADP + L-Glutamyl 5-phosphate (R00239, EC 2.7.2.11). Catalysed by glutamate 5-kinase: A4308_08490.
L-Glutamyl 5-phosphate => L-Glutamate 5-semialdehyde. L-Glutamate 5-semialdehyde + Orthophosphate + NADP+ <=> L-Glutamyl 5-phosphate + NADPH + H+ (R03313, EC 1.2.1.41). Catalysed by glutamate-5-semialdehyde dehydrogenase: A4308_08495.
